matlab (sysbiolux/ISB705MetabolicNetworkModeling): Chondroitin synthesis
Organism: Homo sapiens
45 reactions and 41 genes.

reaction | equation | compartment | EC | gene rule | PMID
GALTg: UDP-D-Galactose:D-Xylose Galactosyltransferase, Golgi Apparatus | Uridine-5'-Diphosphate-D-Galactose + Xyl-L-Ser (Protein) => Proton + Uridine Diphosphate + Gal-Xyl-L-Ser (Protein) | Golgi apparatus | 2.4.1.133 | B4GALT7 | 10438455, 1073568, 12512856
GALT2g: UDP-D-Galactose:Galactosylxylose Galactosyltransferase, Golgi Apparatus | Uridine-5'-Diphosphate-D-Galactose + Gal-Xyl-L-Ser (Protein) => Proton + Uridine Diphosphate + (Gal)2-Xyl-L-Ser (Protein) | Golgi apparatus | 2.4.1.134 | B3GALT6 | 11551958, 12512856
GLCATg: UDP-D-Glucuronate:Galactosylgalactosylxylose Glucuronosyltransferase, Golgi Apparatus | (Gal)2-Xyl-L-Ser (Protein) + Uridine-5'-Diphosphate-Glucuronate => Proton + Uridine Diphosphate + Chondroitin Sulfate/Heparan Sulfate Linkage Region (Glca-(Gal)2-Xyl-L-Ser (Protein)) | Golgi apparatus | 2.4.1.135 | B3GAT1 or B3GAT2 or B3GAT1 or B3GAT3 | 10783264, 12512856, 12522689, 9506957
GALNACT1g: UDPgal-Chondroitin Acetylgalactosaminyltransferase I, Golgi | Uridine-5'-Diphosphate-N-Acetyl-D-Galactosamine + Chondroitin Sulfate/Heparan Sulfate Linkage Region (Glca-(Gal)2-Xyl-L-Ser (Protein)) => Proton + Uridine Diphosphate + Chondroitin Sulfate Precursor (GalNac-Glca-(Gal)2-Xyl-L-Ser (Protein)) | Golgi apparatus | 2.4.1.174 | CSGALNACT1 or CSGALNACT2 | 11788602, 12163485, 12446672, 12512856
S4T1g: Chondroitin 4-Sulfotransferase, Golgi Apparatus | 2 3'-Phosphoadenylyl Sulfate + Chondroitin Sulfate Precursor (GalNac-Glca-(Gal)2-Xyl-L-Ser (Protein)) => 2 Proton + 2 Adenosine 3,5-Bismonophosphate + Chondroitin Sulfate A (GalNac4S-Glca), B (Idoa2S-GalNac4S), And E (GalNac4,6Dis-Glca), Precursor 1 | Golgi apparatus | 2.8.2.5 | CHST14 or CHST11 or CHST13 or CHST12 | 10722746, 10781601, 11056388, 1147079, 12080076, 12512856, 12847091
GLCAT2g: Chondroitin Glucuronyltransferase Ii, Golgi Apparatus | Chondroitin Sulfate A (GalNac4S-Glca), B (Idoa2S-GalNac4S), And E (GalNac4,6Dis-Glca), Precursor 1 + Uridine-5'-Diphosphate-Glucuronate => Proton + Uridine Diphosphate + Chondroitin Sulfate A (GalNac4S-Glca) And B (Idoa2S-GalNac4S), Precursor 2 | Golgi apparatus | 2.4.1.226 | CHPF2 or (CHPF and CHSY1) or CHSY3 | 11514575, 12145278, 12512856, 12716890, 12761225, 12907687
GALNACT2g: Uridine Diphosphoacetylgalactosamine-Chondroitin Acetylgalactosaminyltransferase Ii, Golgi | Uridine-5'-Diphosphate-N-Acetyl-Alpha-D-Glucosamine + Chondroitin Sulfate A (GalNac4S-Glca) And B (Idoa2S-GalNac4S), Precursor 2 => Proton + Uridine Diphosphate + Chondroitin Sulfate A (GalNac4S-Glca) And B (Idoa2S-GalNac4S), Precursor 3 | Golgi apparatus | 2.4.1.175 | (CHPF and CHSY1) or CHSY3 or CSGALNACT2 or CSGALNACT1 | 11514575, 11788602, 12163485, 12446672, 12512856, 12716890, 12761225, 12907687
GLCAE1g: Chondroitin-Glucuronate 5-Epimerase | Chondroitin Sulfate A (GalNac4S-Glca) And B (Idoa2S-GalNac4S), Precursor 3 => Chondroitin Sulfate B (Idoa2S-GalNac4S), Precursor 4 | Golgi apparatus | 5.1.3.19 | - | 12512856
S4T6g: Chondroitin 4-Sulfotransferase, Golgi Apparatus | 3'-Phosphoadenylyl Sulfate + Chondroitin Sulfate B (Idoa2S-GalNac4S), Precursor 4 => Proton + Adenosine 3,5-Bismonophosphate + Chondroitin Sulfate B (Idoa2S-GalNac4S), Precursor 5 | Golgi apparatus | 2.8.2.5 | CHST13 or CHST14 or CHST11 or CHST12 | 10722746, 10781601, 11056388, 1147079, 12080076, 12512856, 12847091
S2T3g: Uronyl 2-Sulfotransferase, Golgi | 3'-Phosphoadenylyl Sulfate + Chondroitin Sulfate B (Idoa2S-GalNac4S), Precursor 5 => Proton + Chondroitin Sulfate B / Dermatan Sulfate (Idoa2S-GalNac4S) Proteoglycan + Adenosine 3,5-Bismonophosphate | Golgi apparatus | - | UST | 10187838, 12512856
S4T2g: Chondroitin 4-Sulfotransferase, Golgi Apparatus | 3'-Phosphoadenylyl Sulfate + Chondroitin Sulfate A (GalNac4S-Glca) And B (Idoa2S-GalNac4S), Precursor 3 => Proton + Chondroitin Sulfate A (GalNac4S-Glca) Proteoglycan + Adenosine 3,5-Bismonophosphate | Golgi apparatus | 2.8.2.5 | CHST14 or CHST11 or CHST13 or CHST12 | 10722746, 10781601, 11056388, 1147079, 12080076, 12512856, 12847091
S6T22g: Chondroitin 6-Sulfotransferase, Golgi Apparatus | 2 3'-Phosphoadenylyl Sulfate + Chondroitin Sulfate A (GalNac4S-Glca), B (Idoa2S-GalNac4S), And E (GalNac4,6Dis-Glca), Precursor 1 => 2 Proton + 2 Adenosine 3,5-Bismonophosphate + Chondroitin Sulfate E (GalNac4,6Dis-Glca), Precursor 2 | Golgi apparatus | 2.8.2.17 | CHST7 | 10781596, 10913333, 10956661, 12512856, 9883891
GLCAT5g: Chondroitin Glucuronyltransferase Ii, Golgi Apparatus | Uridine-5'-Diphosphate-Glucuronate + Chondroitin Sulfate E (GalNac4,6Dis-Glca), Precursor 2 => Proton + Uridine Diphosphate + Chondroitin Sulfate E (GalNac4,6Dis-Glca), Precursor 3 | Golgi apparatus | 2.4.1.226 | CHPF2 or (CHPF and CHSY1) or CHSY3 | 11514575, 12145278, 12512856, 12716890, 12761225, 12907687
GALNACT5g: Uridine Diphosphoacetylgalactosamine-Chondroitin Acetylgalactosaminyltransferase Ii, Golgi | Uridine-5'-Diphosphate-N-Acetyl-Alpha-D-Glucosamine + Chondroitin Sulfate E (GalNac4,6Dis-Glca), Precursor 3 => Proton + Uridine Diphosphate + Chondroitin Sulfate E (GalNac4,6Dis-Glca), Precursor 4 | Golgi apparatus | 2.4.1.175 | (CHPF and CHSY1) or CHSY3 or CSGALNACT2 or CSGALNACT1 | 11514575, 11788602, 12163485, 12446672, 12512856, 12716890, 12761225, 12907687
S4T3g: Chondroitin 4-Sulfotransferase, Golgi Apparatus | 3'-Phosphoadenylyl Sulfate + Chondroitin Sulfate E (GalNac4,6Dis-Glca), Precursor 4 => Proton + Adenosine 3,5-Bismonophosphate + Chondroitin Sulfate E (GalNac4,6Dis-Glca), Precursor 5A | Golgi apparatus | 2.8.2.5 | CHST14 or CHST11 or CHST13 or CHST12 | 10722746, 10781601, 11056388, 1147079, 12080076, 12512856, 12847091
S6T23g: Chondroitin 6-Sulfotransferase, Golgi Apparatus | 3'-Phosphoadenylyl Sulfate + Chondroitin Sulfate E (GalNac4,6Dis-Glca), Precursor 5A => Proton + Chondroitin Sulfate E (GalNac4,6Dis-Glca) Proteoglycan + Adenosine 3,5-Bismonophosphate | Golgi apparatus | 2.8.2.17 | CHST7 | 10781596, 10913333, 10956661, 12512856, 9883891
S6T24g: Chondroitin 6-Sulfotransferase, Golgi Apparatus | 3'-Phosphoadenylyl Sulfate + Chondroitin Sulfate E (GalNac4,6Dis-Glca), Precursor 4 => Proton + Adenosine 3,5-Bismonophosphate + Chondroitin Sulfate E (GalNac4,6Dis-Glca), Precursor 5B | Golgi apparatus | 2.8.2.17 | CHST3 or CHST7 | 10781596, 10913333, 10956661, 12512856, 8991509, 9714738, 9883891
S4T5g: Chondroitin 4-Sulfotransferase, Golgi Apparatus | 3'-Phosphoadenylyl Sulfate + Chondroitin Sulfate E (GalNac4,6Dis-Glca), Precursor 5B => Proton + Chondroitin Sulfate E (GalNac4,6Dis-Glca) Proteoglycan + Adenosine 3,5-Bismonophosphate | Golgi apparatus | 2.8.2.5 | - | 10781601, 12512856
S6T19g: Chondroitin 6-Sulfotransferase, Golgi Apparatus | 2 3'-Phosphoadenylyl Sulfate + Chondroitin Sulfate Precursor (GalNac-Glca-(Gal)2-Xyl-L-Ser (Protein)) => 2 Proton + 2 Adenosine 3,5-Bismonophosphate + Chondroitin Sulfate C (GalNac6S-Glca) And D (GlcNac6S-Glca2S), Precursor 1 | Golgi apparatus | 2.8.2.17 | CHST3 or CHST7 | 10781596, 10913333, 10956661, 12512856, 8991509, 9714738, 9883891
GLCAT3g: Chondroitin Glucuronyltransferase Ii, Golgi Apparatus | Uridine-5'-Diphosphate-Glucuronate + Chondroitin Sulfate C (GalNac6S-Glca) And D (GlcNac6S-Glca2S), Precursor 1 => Proton + Uridine Diphosphate + Chondroitin Sulfate C (GalNac6S-Glca), Precursor 2 | Golgi apparatus | 2.4.1.226 | CHPF2 or (CHPF and CHSY1) or CHSY3 | 11514575, 12145278, 12512856, 12716890, 12761225, 12907687
GALNACT3g: Uridine Diphosphoacetylgalactosamine-Chondroitin Acetylgalactosaminyltransferase Ii, Golgi | Uridine-5'-Diphosphate-N-Acetyl-Alpha-D-Glucosamine + Chondroitin Sulfate C (GalNac6S-Glca), Precursor 2 => Proton + Uridine Diphosphate + Chondroitin Sulfate C (GalNac6S-Glca), Precursor 3 | Golgi apparatus | 2.4.1.175 | (CHPF and CHSY1) or CHSY3 or CSGALNACT2 or CSGALNACT1 | 11514575, 11788602, 12163485, 12446672, 12512856, 12716890, 12761225, 12907687
S6T20g: Chondroitin 6-Sulfotransferase, Golgi Apparatus | 3'-Phosphoadenylyl Sulfate + Chondroitin Sulfate C (GalNac6S-Glca), Precursor 3 => Proton + Chondroitin Sulfate C (GalNac6S-Glca) Proteoglycan + Adenosine 3,5-Bismonophosphate | Golgi apparatus | 2.8.2.17 | CHST3 or CHST7 | 10781596, 10913333, 10956661, 12512856, 8991509, 9714738, 9883891
S2T1g: Chondroitin 2-Sulfotransferase, Golgi | 3'-Phosphoadenylyl Sulfate + Chondroitin Sulfate C (GalNac6S-Glca) And D (GlcNac6S-Glca2S), Precursor 1 => Proton + Adenosine 3,5-Bismonophosphate + Chondroitin Sulfate D (GlcNac6S-Glca2S) Precursor 2 | Golgi apparatus | - | UST | 10187838, 12512856
GLCAT4g: Chondroitin Glucuronyltransferase Ii, Golgi Apparatus | Uridine-5'-Diphosphate-Glucuronate + Chondroitin Sulfate D (GlcNac6S-Glca2S) Precursor 2 => Proton + Uridine Diphosphate + Chondroitin Sulfate D (GlcNac6S-Glca2S), Precursor 3 | Golgi apparatus | 2.4.1.226 | CHPF2 or (CHPF and CHSY1) or CHSY3 | 11514575, 12145278, 12512856, 12716890, 12761225, 12907687
GALNACT4g: Uridine Diphosphoacetylgalactosamine-Chondroitin Acetylgalactosaminyltransferase Ii, Golgi | Uridine-5'-Diphosphate-N-Acetyl-Alpha-D-Glucosamine + Chondroitin Sulfate D (GlcNac6S-Glca2S), Precursor 3 => Proton + Uridine Diphosphate + Chondroitin Sulfate D (GlcNac6S-Glca2S), Precursor 4 | Golgi apparatus | 2.4.1.175 | (CHPF and CHSY1) or CHSY3 or CSGALNACT2 or CSGALNACT1 | 11514575, 11788602, 12163485, 12446672, 12512856, 12716890, 12761225, 12907687
S6T21g: Chondroitin 6-Sulfotransferase, Golgi Apparatus | 3'-Phosphoadenylyl Sulfate + Chondroitin Sulfate D (GlcNac6S-Glca2S), Precursor 4 => Proton + Adenosine 3,5-Bismonophosphate + Chondroitin Sulfate D (GlcNac6S-Glca2S), Precursor 5 | Golgi apparatus | 2.8.2.17 | CHST3 or CHST7 | 10781596, 10913333, 10956661, 12512856, 8991509, 9714738, 9883891
S2T2g: Chondroitin 2-Sulfotransferase, Golgi | 3'-Phosphoadenylyl Sulfate + Chondroitin Sulfate D (GlcNac6S-Glca2S), Precursor 5 => Proton + Chondroitin Sulfate D (GlcNac6S-Glca2S) Proteoglycan + Adenosine 3,5-Bismonophosphate | Golgi apparatus | 2.3.1.21 | UST | 10187838, 12512856
S4T4g: Chondroitin 4-Sulfotransferase, Golgi Apparatus | 2 3'-Phosphoadenylyl Sulfate + Chondroitin Sulfate C (GalNac6S-Glca) And D (GlcNac6S-Glca2S), Precursor 1 => 2 Proton + 2 Adenosine 3,5-Bismonophosphate + Chondroitin Sulfate E (GalNac4,6Dis-Glca), Precursor 2 | Golgi apparatus | 2.8.2.5 | - | 10781601, 12512856
GLCNACT1g: Alpha-N-Acetylglucosaminyltransferase I, Golgi Apparatus | Uridine-5'-Diphosphate-N-Acetyl-Alpha-D-Glucosamine + Chondroitin Sulfate/Heparan Sulfate Linkage Region (Glca-(Gal)2-Xyl-L-Ser (Protein)) => Proton + Uridine Diphosphate + Heparan Sulfate, Precursor 1 | Golgi apparatus | 2.4.1.223 | EXTL3 or EXTL2 | 10318803, 11390981, 12512855, 9450183, 9473480, 9479495
GLCAT6g: Heparan Glucuronyltransferase Ii | Uridine-5'-Diphosphate-Glucuronate + Heparan Sulfate, Precursor 1 => Proton + Uridine Diphosphate + Heparan Sulfate, Precursor 2 | Golgi apparatus | 2.4.1.225 | (EXT1 and EXT2) or (EXT1 and EXT2) | 10639137, 10679296, 7550340, 8782816, 9620772, 9756849
GLCNACT2g: Alpha-N-Acetylglucosaminyltransferase Ii | Uridine-5'-Diphosphate-N-Acetyl-Alpha-D-Glucosamine + Heparan Sulfate, Precursor 2 => Proton + Uridine Diphosphate + GlcNac-Glca-GlcNac-Glca-Gal-Gal-Xyl-L-Ser (Protein) | Golgi apparatus | 2.4.1.224 | (EXT1 and EXT2) or EXTL3 or (EXT1 and EXT2) or EXTL1 | 10639137, 10679296, 11390981, 12512855, 7550340, 8782816, 9037597, 9473480, 9479495, 9620772, 9756849
GLCAT7g: Heparan Glucuronyltransferase Ii | Uridine-5'-Diphosphate-Glucuronate + GlcNac-Glca-GlcNac-Glca-Gal-Gal-Xyl-L-Ser (Protein) => Proton + Uridine Diphosphate + Glca-GlcNac-Glca-GlcNac-Glca-Gal-Gal-Xyl-L-Ser (Protein) | Golgi apparatus | 2.4.1.225 | (EXT1 and EXT2) or (EXT1 and EXT2) | 10639137, 10679296, 7550340, 8782816, 9620772, 9756849
GLCNACT3g: Alpha-N-Acetylglucosaminyltransferase Ii | Uridine-5'-Diphosphate-N-Acetyl-Alpha-D-Glucosamine + Glca-GlcNac-Glca-GlcNac-Glca-Gal-Gal-Xyl-L-Ser (Protein) => Proton + Uridine Diphosphate + (GlcNac-Glca)2-GlcNac-Glca-Gal-Gal-Xyl-L-Ser (Protein) | Golgi apparatus | 2.4.1.224 | (EXT1 and EXT2) or EXTL3 or (EXT1 and EXT2) or EXTL1 | 10639137, 10679296, 11390981, 12512855, 7550340, 8782816, 9037597, 9473480, 9479495, 9620772, 9756849
GLCAT8g: Heparan Glucuronyltransferase Ii | Uridine-5'-Diphosphate-Glucuronate + (GlcNac-Glca)2-GlcNac-Glca-Gal-Gal-Xyl-L-Ser (Protein) => Proton + Uridine Diphosphate + Glca-(GlcNac-Glca)2-GlcNac-Glca-Gal-Gal-Xyl-L-Ser (Protein) | Golgi apparatus | 2.4.1.225 | (EXT1 and EXT2) or (EXT1 and EXT2) | 10639137, 10679296, 7550340, 8782816, 9620772, 9756849
GLCNACT4g: Alpha-N-Acetylglucosaminyltransferase Ii | Uridine-5'-Diphosphate-N-Acetyl-Alpha-D-Glucosamine + Glca-(GlcNac-Glca)2-GlcNac-Glca-Gal-Gal-Xyl-L-Ser (Protein) => Proton + Uridine Diphosphate + (GlcNac-Glca)3-GlcNac-Glca-Gal-Gal-Xyl-L-Ser (Protein) | Golgi apparatus | 2.4.1.224 | (EXT1 and EXT2) or EXTL3 or (EXT1 and EXT2) or EXTL1 | 10639137, 10679296, 11390981, 12512855, 7550340, 8782816, 9037597, 9473480, 9479495, 9620772, 9756849
GLCAT9g: Heparan Glucuronyltransferase Ii | Uridine-5'-Diphosphate-Glucuronate + (GlcNac-Glca)3-GlcNac-Glca-Gal-Gal-Xyl-L-Ser (Protein) => Proton + Uridine Diphosphate + Glca-(GlcNac-Glca)3-GlcNac-Glca-Gal-Gal-Xyl-L-Ser (Protein) | Golgi apparatus | 2.4.1.225 | (EXT1 and EXT2) or (EXT1 and EXT2) | 10639137, 10679296, 7550340, 8782816, 9620772, 9756849
GLCNACT5g: Alpha-N-Acetylglucosaminyltransferase Ii | Uridine-5'-Diphosphate-N-Acetyl-Alpha-D-Glucosamine + Glca-(GlcNac-Glca)3-GlcNac-Glca-Gal-Gal-Xyl-L-Ser (Protein) => Proton + Uridine Diphosphate + (GlcNac-Glca)4-GlcNac-Glca-Gal-Gal-Xyl-L-Ser (Protein) | Golgi apparatus | 2.4.1.224 | (EXT1 and EXT2) or EXTL3 or (EXT1 and EXT2) or EXTL1 | 10639137, 10679296, 11390981, 12512855, 7550340, 8782816, 9037597, 9473480, 9479495, 9620772, 9756849
GLCNACDASg: GlcNac N-Deacetylase / N-Sulfotransferase | 4 Water + 4 3'-Phosphoadenylyl Sulfate + (GlcNac-Glca)4-GlcNac-Glca-Gal-Gal-Xyl-L-Ser (Protein) => 4 Proton + 4 Acetate + 4 Adenosine 3,5-Bismonophosphate + (Glcn2S-Glca)4-GlcNac-Glca-Gal-Gal-Xyl-L-Ser (Protein) | Golgi apparatus | 2.4.1.226 | NDST4 or NDST1 or NDST3 or NDST2 | 11087757, 12634318, 7601448, 9230113, 9601056, 9915799
GLCAE2g: Heparosan-N-Sulfate-Glucuronate 5-Epimerase | (Glcn2S-Glca)4-GlcNac-Glca-Gal-Gal-Xyl-L-Ser (Protein) => (Glcn2S-Idoa-Glcn2S-Glca)2-GlcNac-Glca-Gal-Gal-Xyl-L-Ser (Protein) | Golgi apparatus | 5.1.3.17 | GLCE | 11274177, 11279150, 12512855, 14718527
S2T4g: Uronyl 2-Sulfotransferase, Golgi | 2 3'-Phosphoadenylyl Sulfate + (Glcn2S-Idoa-Glcn2S-Glca)2-GlcNac-Glca-Gal-Gal-Xyl-L-Ser (Protein) => 2 Proton + 2 Adenosine 3,5-Bismonophosphate + Glcn2S-Idoa-Glcn2S-Glca2S-Glcn2S-Idoa2S-Glcn2S-Glca-GlcNac-Glca-Gal-Gal-Xyl-L-Ser (Protein) | Golgi apparatus | - | HS2ST1 | 10187838, 10677367, 12512855, 9455484
S6T25g: Heparan Sulfate 6-Sulfotransferase, Golgi Apparatus | 3 3'-Phosphoadenylyl Sulfate + Glcn2S-Idoa-Glcn2S-Glca2S-Glcn2S-Idoa2S-Glcn2S-Glca-GlcNac-Glca-Gal-Gal-Xyl-L-Ser (Protein) => 3 Proton + 3 Adenosine 3,5-Bismonophosphate + Glcn2S-Idoa-Glcn2,6Dis-Glca2S-Glcn2,6Dis-Idoa2S-Glcn2,6Dis-Glca-GlcNac-Glca-Gal-Gal-Xyl-L-Ser (Protein) | Golgi apparatus | - | HS6ST3 or HS6ST1 or HS6ST2 or HS6ST2 | 12492399, 12512855, 14702039, 9535912
S3T1g: Heparin-Glucosamine 3-O-Sulfotransferase | 3'-Phosphoadenylyl Sulfate + Glcn2S-Idoa-Glcn2,6Dis-Glca2S-Glcn2,6Dis-Idoa2S-Glcn2,6Dis-Glca-GlcNac-Glca-Gal-Gal-Xyl-L-Ser (Protein) => Proton + Adenosine 3,5-Bismonophosphate + Heparan Sulfate, Precursor 14 | Golgi apparatus | 2.8.2.23 | HS3ST1 or HS3ST4 or HS3ST5 | 12138164, 12512855, 12740361, 9346953, 9988767
S3T2g: Heparin-Glucosamine 3-O-Sulfotransferase | 3'-Phosphoadenylyl Sulfate + Heparan Sulfate, Precursor 14 => Proton + Adenosine 3,5-Bismonophosphate + Heparan Sulfate, Precursor 15 | Golgi apparatus | 2.8.2.23 | HS3ST2 or HS3ST4 or HS3ST5 | 12138164, 12512855, 12740361, 9988767, 9988768
S3T3g: Heparin-Glucosamine 3-O-Sulfotransferase | 3'-Phosphoadenylyl Sulfate + Heparan Sulfate, Precursor 15 => Proton + Adenosine 3,5-Bismonophosphate + Heparan Sulfate Proteoglycan | Golgi apparatus | 2.8.2.23 | HS3ST4 or HS3ST3A1 or HS3ST3B1 or HS3ST6 | 10608887, 12512855, 15303968, 9346953, 9988768
XYLTer: UDP-Xylose:Protein Xylosyltransferase, Endoplasmic Reticulum | Uridine-5'-Diphosphate-Alpha-D-Xylose + Protein-Linked Serine Residue (Glycosaminoglycan Attachment Site) => Proton + Uridine Diphosphate + Xyl-L-Ser (Protein) | endoplasmic reticulum | 2.4.2.26 | XYLT1 or XYLT2 | 11087729, 11099377, 12512856, 8496172